SRR9222308.asm1 (Gibbons-Lab/2021_microbiome_course_data): Aromatic Compound degradation
Organism: an organism or community that the file does not name
6 reactions and 3 genes.
The model file names no subsystems; reactions are grouped by the subsystem or pathway that their identifiers have in BiGG, VMH, KEGG or MetaCyc, so a group may be only a fragment of its pathway.

- Fumarate + Toluene ⇌ Benzylsuccinate in the cytosol. Benzylsuccinate synthase (EC 4.1.99.11), encoded by k79_104_40.
- (Hydroxymethylphenyl)succinyl-CoA + NAD+ ⇌ H+ + NADH + O-Succinylbenzoyl-CoA in the cytosol. 2-[hydroxy(phenyl)methyl]-succinyl-CoA dehydrogenase, encoded by k79_117_55 and k79_21_54.
- CoA + 4 H+ + O-Succinylbenzoyl-CoA ⇌ Benzoyl-CoA + Succinyl-CoA in the cytosol. Benzoylsuccinyl-CoA thiolase, no gene assigned.
- 4-Hydroxybenzaldehyde + H2O + NAD+ ⇌ 4-Hydroxybenzoate + 2 H+ + NADH in the cytosol. 4-hydroxybenzaldehyde dehydrogenase (EC 1.2.1.28, 1.2.1.64), no gene assigned.
- Benzaldehyde + H2O + NAD+ ⇌ Benzoate + 2 H+ + NADH in the cytosol. Benzaldehyde dehydrogenase (EC 1.2.1.28, 1.2.1.29), no gene assigned.
- ATP + Benzoate + CoA + 4 H+ → AMP + Benzoyl-CoA + Diphosphate in the cytosol. Benzoate CoA ligase (EC 6.2.1.25), no gene assigned.